Purine synthesis in Blautia nov ERR2230116
Subsystem of AGORA2 Blautia nov ERR2230116, a genome-scale metabolic model of Blautia nov ERR2230116, version 2.01. It holds 11 reactions and 10 genes.

1. adenylsuccinate lyase, EC 4.3.2.2
   N6-(1,2-Dicarboxyethyl)-AMP ⇌ AMP + Fumarate  (cytosol)
   Genes: ERR2230116.contigs.RAST.CDS.101
   Rhea 16856; KEGG R01083; MetaNetX MNXR95493

2. adenylosuccinate lyase, EC 4.3.2.2
   (S)-2-[5-Amino-1-(5-phospho-D-ribosyl)imidazole-4-carboxamido]succinate ⇌ 5-Amino-1-(5-Phospho-D-ribosyl)imidazole-4-carboxamide + Fumarate  (cytosol)
   Genes: ERR2230116.contigs.RAST.CDS.101
   MetaNetX MNXR95494

3. Phosphoribosylaminoimidazolecarboxamide Formyltransferase, EC 2.1.2.3
   10-Formyltetrahydrofolate + 5-Amino-1-(5-Phospho-D-ribosyl)imidazole-4-carboxamide ⇌ 5-Formamido-1-(5-phospho-D-ribosyl)imidazole-4-carboxamide + 5,6,7,8-Tetrahydrofolate  (cytosol)
   Genes: ERR2230116.contigs.RAST.CDS.1523 and ERR2230116.contigs.RAST.CDS.1523
   Rhea 22195; KEGG R04560; MetaNetX MNXR95639

4. IMP Cyclohydrolase, EC 2.1.2.3, 3.5.4.10
   H2O + IMP ⇌ 5-Formamido-1-(5-phospho-D-ribosyl)imidazole-4-carboxamide  (cytosol)
   Genes: ERR2230116.contigs.RAST.CDS.1523 and ERR2230116.contigs.RAST.CDS.1523
   Rhea 18448; KEGG R01127; MetaNetX MNXR100783

5. Glutamine Phosphoribosyldiphosphate Amidotransferase, EC 2.4.2.14
   L-glutamine + H2O + 5-Phospho-alpha-D-ribose 1-diphosphate → L-glutamate + Diphosphate + 5-Phospho-beta-D-ribosylamine  (cytosol)
   Genes: ERR2230116.contigs.RAST.CDS.1142 or ERR2230116.contigs.RAST.CDS.2766
   Rhea 14908; KEGG R01072; MetaNetX MNXR100287

6. phosphoribosylglycinamide synthetase, EC 6.3.4.13
   ATP + Glycine + 5-Phospho-beta-D-ribosylamine → ADP + N1-(5-Phospho-D-ribosyl)glycinamide + H+ + phosphate  (cytosol)
   Genes: ERR2230116.contigs.RAST.CDS.2895
   MetaNetX MNXR69784

7. phosphoribosylglycinamide formyltransferase, irreversible, EC 2.1.2.2
   10-Formyltetrahydrofolate + N1-(5-Phospho-D-ribosyl)glycinamide → N2-Formyl-N1-(5-phospho-D-ribosyl)glycinamide + H+ + 5,6,7,8-Tetrahydrofolate  (cytosol)
   Genes: ERR2230116.contigs.RAST.CDS.2894
   MetaNetX MNXR2551

8. Phosphoribosylformylglycinamidine Synthase, EC 6.3.5.3
   ATP + N2-Formyl-N1-(5-phospho-D-ribosyl)glycinamide + L-glutamine + H2O → ADP + 2-(Formamido)-N1-(5-phospho-D-ribosyl)acetamidine + L-glutamate + H+ + phosphate  (cytosol)
   Genes: ERR2230116.contigs.RAST.CDS.3029 and ERR2230116.contigs.RAST.CDS.3029 and unknown gene
   MetaNetX MNXR103165

9. phosphoribosylaminoimidazole synthase, EC 6.3.3.1
   ATP + 2-(Formamido)-N1-(5-phospho-D-ribosyl)acetamidine → ADP + 5-amino-1-(5-phospho-D-ribosyl)imidazole + 2 H+ + phosphate  (cytosol)
   Genes: ERR2230116.contigs.RAST.CDS.2893
   MetaNetX MNXR103157

10. Phosphoribosylaminoimidazole carboxylase, EC 4.1.1.21
   5-amino-1-(5-phospho-D-ribosyl)imidazole + ATP + Bicarbonate → 5-amino-1-(5-phospho-D-ribosyl)imidazole-4-carboxylate + ADP + H+ + phosphate  (cytosol)
   Genes: unknown gene and ERR2230116.contigs.RAST.CDS.2892
   MetaNetX MNXR79878

11. phosphoribosylaminoimidazolesuccinocarboxamide synthase, EC 6.3.2.6
   5-amino-1-(5-phospho-D-ribosyl)imidazole-4-carboxylate + L-aspartate + ATP → (S)-2-[5-Amino-1-(5-phospho-D-ribosyl)imidazole-4-carboxamido]succinate + ADP + H+ + phosphate  (cytosol)
   Genes: ERR2230116.contigs.RAST.CDS.1309
   MetaNetX MNXR103158